One subsystem of Model Exported from COBRA Toolbox (emilpaulitz/PCM), a genome-scale metabolic model of Arabidopsis thaliana: 5 reactions and 30 genes.

reaction | equation | compartment | EC | gene rule | PMID
(S)-malate:NAD+ oxidoreductase | Nicotinamide adenine dinucleotide + Malate <-> Nicotinamide adenine dinucleotide - reduced + Oxaloacetate + H+, proton | chloroplast | 1.1.1.37 | CFC21_003570 or CFC21_008363 or CFC21_013261 or CFC21_098925 or CFC21_104034 or CFC21_109260 or lcl_CM022213.1_prot_KAF6996996.1_4498 | -
acetyl-CoA:oxaloacetate C-acetyltransferase (thioester-hydrolysing) | H2O, water + [FA0705] CoA 2:0 [Acetyl coenzyme A] + Oxaloacetate -> Coenzyme A + H+, proton + Citrate | chloroplast | 2.3.3.1, 2.3.3.3, 2.3.3.5, 2.3.3.16 | lcl_CM022226.1_prot_KAF7078683.1_2041 or lcl_CM022226.1_prot_KAF7078684.1_2042 or lcl_CM022227.1_prot_KAF7084140.1_2450 or lcl_CM022227.1_prot_KAF7084141.1_2451 or lcl_CM022228.1_prot_KAF7089293.1_1897 | -
citrate hydro-lyase (cis-aconitate-forming) | Citrate <-> H2O, water + cis-Aconitate | chloroplast | 4.2.1.3 | CFC21_046998 or CFC21_068869 or CFC21_085420 or CFC21_094674 or lcl_CM022221.1_prot_KAF7051005.1_4215 or lcl_CM022221.1_prot_KAF7051006.1_4216 or lcl_CM022223.1_prot_KAF7062244.1_6091 or lcl_CM022223.1_prot_KAF7062245.1_6090 or lcl_CM022226.1_prot_KAF7081481.1_4935 or lcl_CM022227.1_prot_KAF7087049.1_5491 or lcl_CM022228.1_prot_KAF7092168.1_4864 or lcl_CM022228.1_prot_KAF7092169.1_4865 | -
(S)-malate hydro-lyase (fumarate-forming) | Malate <-> H2O, water + Fumarate | chloroplast | 4.2.1.2 | A0A178U603 | -
2-oxoglutarate:NAD+ 2-oxidoreductase (CoA-succinylating); | Nicotinamide adenine dinucleotide + Coenzyme A + alpha-Ketoglutarate, 2-Oxoglutarate -> Nicotinamide adenine dinucleotide - reduced + CO2, carbon dioxide + Succinyl-CoA | chloroplast | 1.2.1.105 | GRMZM2G152958_T02.CDS or GRMZM2G152958_T01.CDS or GRMZM2G145595_T02.CDS or GRMZM2G145595_T01.CDS or GRMZM2G073774_T01.CDS | -

Genes: CFC21_003570, CFC21_008363, CFC21_013261, CFC21_098925, CFC21_104034, CFC21_109260, lcl_CM022213.1_prot_KAF6996996.1_4498, lcl_CM022226.1_prot_KAF7078683.1_2041, lcl_CM022226.1_prot_KAF7078684.1_2042, lcl_CM022227.1_prot_KAF7084140.1_2450, lcl_CM022227.1_prot_KAF7084141.1_2451, lcl_CM022228.1_prot_KAF7089293.1_1897, CFC21_046998, CFC21_068869, CFC21_085420, CFC21_094674, lcl_CM022221.1_prot_KAF7051005.1_4215, lcl_CM022221.1_prot_KAF7051006.1_4216, lcl_CM022223.1_prot_KAF7062244.1_6091, lcl_CM022223.1_prot_KAF7062245.1_6090, lcl_CM022226.1_prot_KAF7081481.1_4935, lcl_CM022227.1_prot_KAF7087049.1_5491, lcl_CM022228.1_prot_KAF7092168.1_4864, lcl_CM022228.1_prot_KAF7092169.1_4865, A0A178U603, GRMZM2G152958_T02.CDS, GRMZM2G152958_T01.CDS, GRMZM2G145595_T02.CDS, GRMZM2G145595_T01.CDS, GRMZM2G073774_T01.CDS

Subsystem: MetaCyc:TCA cycle II (plants and fungi)